Path2Models BMID000000140518: Lysine biosynthesis
Organism: Escherichia coli O8 (strain IAI1)
16 reactions and 26 genes.
The model assigns no subsystems; reactions are grouped by the KEGG pathway of their KEGG reaction, so a group may be only a fragment of its pathway. Arrows are two-way because the pipeline did not curate directions.

- ATP + L-aspartate(1-) ⇌ 4-phosphonato-L-aspartic acid(2-) + ADP in the intracellular. ATP:L-aspartate 4-phosphotransferase (EC 2.7.2.4), encoded by ECIAI1_0002 or ECIAI1_4149 or ECIAI1_4249 or MetaCyc_GJ84_4259_MONOMER. KEGG R00480.
- H(+) + 4-phosphonato-L-aspartic acid(2-) + NADPH ⇌ L-aspartate 4-semialdehyde + NADP(+) + phosphate in the intracellular. L-Aspartate-4-semialdehyde:NADP+ oxidoreductase (phosphorylating) (EC 1.2.1.11), encoded by ECIAI1_3579 or MetaCyc_GJ84_3612_MONOMER. KEGG R02291.
- H(+) + NADH(2-) + L-aspartate 4-semialdehyde ⇌ L-homoserine zwitterion + NAD(+) in the intracellular. L-Homoserine:NAD+ oxidoreductase (EC 1.1.1.3), encoded by ECIAI1_0002 or ECIAI1_4149. KEGG R01773.
- H(+) + L-aspartate 4-semialdehyde + NADPH ⇌ L-homoserine zwitterion + NADP(+) in the intracellular. L-homoserine:NADP+ oxidoreductase (EC 1.1.1.3), encoded by ECIAI1_0002 or ECIAI1_4149 or MetaCyc_GJ84_3_MONOMER or MetaCyc_GJ84_4166_MONOMER. KEGG R01775.
- H(+) + NADPH + (S)-2,3-dihydrodipicolinate ⇌ (S)-2,3,4,5-tetrahydrodipicolinate(2-) + NADP(+) in the intracellular. 2,3,4,5-Tetrahydrodipicolinate:NADP+ oxidoreductase (EC 1.3.1.26), encoded by ECIAI1_0032. KEGG R04199.
- H(+) + NADH(2-) + (S)-2,3-dihydrodipicolinate ⇌ (S)-2,3,4,5-tetrahydrodipicolinate(2-) + NAD(+) in the intracellular. 2,3,4,5-Tetrahydrodipicolinate:NAD+ oxidoreductase (EC 1.3.1.26), encoded by ECIAI1_0032. KEGG R04198.
- H2O + (S)-2,3,4,5-tetrahydrodipicolinate(2-) + succinyl-CoA(5-) ⇌ CoA + L-2-succinylamino-6-oxoheptanedioate(3-) in the intracellular. Succinyl-CoA:2,3,4,5-tetrahydropyridine-2,6-dicarboxylate N-succinyltransferase (EC 2.3.1.117), encoded by ECIAI1_0163. KEGG R04365.
- L-2-succinylamino-6-oxoheptanedioate(3-) + L-glutamate ⇌ N-(3-carboxylatopropionyl)-LL-2,6-diaminopimelate(2-) + 2-oxoglutarate in the intracellular. N-Succinyl-L-2,6-diaminoheptanedioate:2-oxoglutarate amino-transferase (EC 2.6.1.17), encoded by ECIAI1_3498 or MetaCyc_GJ84_1828_MONOMER. KEGG R04475.
- succinate(2-) + (2S,6S)-2,6-diaminopimelic acid dizwitterion ⇌ N-(3-carboxylatopropionyl)-LL-2,6-diaminopimelate(2-) + H2O in the intracellular. N-Succinyl-LL-2,6-diaminoheptanedioate amidohydrolase (EC 3.5.1.18), encoded by ECIAI1_2520 or MetaCyc_GJ84_2550_MONOMER. KEGG R02734.
- H(+) + H2O + (S)-2,3,4,5-tetrahydrodipicolinate(2-) ⇌ (S)-2-amino-6-oxopimelate in the intracellular. R04336 (EC 3.5.99.-), no gene assigned. KEGG R04336.
- pyruvate + L-aspartate 4-semialdehyde ⇌ H(+) + H2O + (4S)-4-hydroxy-2,3,4,5-tetrahydro-(2S)-dipicolinate in the intracellular. L-aspartate-4-semialdehyde hydro-lyase [adding pyruvate and cyclizing; (2S,4S)-4-hydroxy-2,3,4,5-tetrahydrodipicolinate-forming] (EC 4.3.3.-, 4.3.3.7), encoded by ECIAI1_2529 or MetaCyc_GJ84_2559_MONOMER. KEGG R10147.
- H(+) + UDP-N-acetylmuramoyl-L-alanyl-D-glutamyl-6-carboxy-L-lysyl-D-alanyl-D-alanine + ADP + phosphate ⇌ UDP-N-acetylmuramoyl-L-alanyl-D-gamma-glutamyl-meso-2,6-diaminoheptanedioate(4-) + ATP + D-alanyl-D-alanine in the intracellular. UDP-N-acetylmuramoyl-L-alanyl-D-glutamyl-meso-2,6-diaminoheptanedioate:D-alanyl-D-alanine ligase(ADP-forming) (EC 6.3.2.10, 6.3.2.15), encoded by ECIAI1_0085 or MetaCyc_GJ84_90_MONOMER. KEGG R04617.
- H(+) + UDP-N-acetylmuramoyl-L-alanyl-D-gamma-glutamyl-meso-2,6-diaminoheptanedioate(4-) + ADP + phosphate ⇌ ATP + meso-2,6-diaminopimelic acid dizwitterion + UDP-N-acetylmuramoyl-L-alanyl-D-glutamate(4-) in the intracellular. UDP-N-acetylmuramoyl-L-alanyl-D-glutamate:(L)-meso-2,6-diaminoheptanedioate gamma-ligase (ADP-forming) (EC 6.3.2.13), encoded by ECIAI1_0084 or MetaCyc_GJ84_89_MONOMER. KEGG R02788.
- (2S,6S)-2,6-diaminopimelic acid dizwitterion ⇌ meso-2,6-diaminopimelic acid dizwitterion in the intracellular. LL-2,6-Diaminoheptanedioate 2-epimerase (EC 5.1.1.7), encoded by ECIAI1_4000 or MetaCyc_GJ84_4025_MONOMER. KEGG R02735.
- H(+) + meso-2,6-diaminopimelic acid dizwitterion ⇌ CO(2) + L-lysinium(1+) in the intracellular. meso-2,6-diaminoheptanedioate carboxy-lyase (L-lysine-forming) (EC 4.1.1.20), encoded by ECIAI1_2948 or MetaCyc_GJ84_2978_MONOMER. KEGG R00451.
- H2O + but-1-ene-1,2,4-tricarboxylate ⇌ (2R)-homocitrate in the intracellular. 2-Hydroxybutane-1,2,4-tricarboxylate hydro-lyase (EC 4.2.1.114, 4.2.1.36, 4.2.1.79), encoded by ECIAI1_0741 or ECIAI1_1299. KEGG R03444.